adenine and adenosine salvage I in an organism or community that the file does not name
Subsystem of filtered-Reactions.tbl (DriesClose/Validation-PaRMMoSaHN), a genome-scale metabolic model of an organism or community that the file does not name. It holds 15 reactions and 6 genes.

1. Adenosine:phosphate alpha-D-ribosyltransferase, EC 2.4.2.1
   Phosphate + Adenosine <=> Adenine + Ribose 1-phosphate  (cytosol)
   Genes: EABAIN_05330
   KEGG R01561; MetaNetX MNXR103343

2. AMP:diphosphate phospho-D-ribosyltransferase, EC 2.4.2.7
   PRPP + Adenine => PPi + H+ + AMP  (cytosol)
   Genes: EABAIN_00100 or EABAIN_03250 or EABAIN_07840
   KEGG R00190; MetaNetX MNXR95482

3. Deoxyadenosine:orthophosphate ribosyltransferase, EC 2.4.2.1
   Phosphate + Deoxyadenosine <=> Adenine + deoxyribose-1-phosphate  (cytosol)
   Genes: EABAIN_05330
   KEGG R02557; MetaNetX MNXR103344

4. Deoxyguanosine:orthophosphate ribosyltransferase, EC 2.4.2.2, 2.4.2.4
   Phosphate + Deoxyguanosine <=> Guanine + deoxyribose-1-phosphate  (cytosol)
   Genes: EABAIN_05330 or EABAIN_07435
   KEGG R01969; MetaNetX MNXR103346

5. GMP:diphosphate 5-phospho-alpha-D-ribosyltransferase, EC 2.4.2.7
   PRPP + Guanine => PPi + H+ + GMP  (cytosol)
   Genes: EABAIN_00100 or EABAIN_03250 or EABAIN_06105 or EABAIN_07840
   KEGG R01229; MetaNetX MNXR100409

6. guanosine:phosphate alpha-D-ribosyltransferase, EC 2.4.2.1
   Phosphate + Guanosine <=> Ribose 1-phosphate + Guanine  (cytosol)
   Genes: EABAIN_05330
   KEGG R02147; MetaNetX MNXR103345

7. inosine:phosphate alpha-D-ribosyltransferase, EC 2.4.2.1
   Phosphate + Inosine <=> Ribose 1-phosphate + HYXN  (cytosol)
   Genes: EABAIN_05330
   KEGG R01863; MetaNetX MNXR103347

8. Deoxyinosine:orthophosphate ribosyltransferase, EC 2.4.2.2, 2.4.2.4
   Phosphate + Deoxyinosine <=> HYXN + deoxyribose-1-phosphate  (cytosol)
   Genes: EABAIN_05330 or EABAIN_07435
   KEGG R02748; MetaNetX MNXR103348

9. deoxyuridine:orthophosphate 2-deoxy-D-ribosyltransferase, EC 2.4.2.2, 2.4.2.4
   Phosphate + Deoxyuridine <=> Uracil + deoxyribose-1-phosphate  (cytosol)
   Genes: EABAIN_05330 or EABAIN_07435
   KEGG R02484; MetaNetX MNXR97818

10. purine-nucleoside:phosphate ribosyltransferase, EC 2.4.2.1
   Phosphate + Nebularine <=> Ribose 1-phosphate + Purine  (cytosol)
   Genes: EABAIN_05330
   KEGG R08368; MetaNetX MNXR103350

11. N-Ribosylnicotinamide:orthophosphate ribosyltransferase, EC 2.4.2.1
   Phosphate + N-Ribosylnicotinamide => H+ + Ribose 1-phosphate + Nicotinamide  (cytosol)
   Genes: EABAIN_05330
   KEGG R02294; MetaNetX MNXR103048

12. Nicotinate D-ribonucleoside:orthophosphate ribosyltransferase, EC 2.4.2.1
   Phosphate + Nicotinate D-ribonucleoside => H+ + Ribose 1-phosphate + Niacin  (cytosol)
   Genes: EABAIN_05330
   KEGG R02295; MetaNetX MNXR102011

13. Xanthosine:orthophosphate ribosyltransferase, EC 2.4.2.1
   Phosphate + Xanthosine => Ribose 1-phosphate + XAN  (cytosol)
   Genes: EABAIN_05330
   KEGG R02297; MetaNetX MNXR103349

14. 1-(5'-Phosphoribosyl)-5-amino-4-imidazolecarboxamide:pyrophosphate phosphoribosyltransferase, EC 2.4.2.7
   PRPP + 5-Amino-4-imidazolecarboxyamide => PPi + H+ + AICAR  (cytosol)
   Genes: EABAIN_03250
   KEGG R04378; MetaNetX MNXR95483

15. adenine phosphoribosyltransferase, EC 2.4.2.7
   PPi + H+ + AICAR <=> PRPP + C04051  (cytosol)
   Genes: EABAIN_03250
   KEGG R04378; MetaNetX MNXR95483

Genes: EABAIN_00100, EABAIN_03250, EABAIN_07840, EABAIN_06105, EABAIN_05330, EABAIN_07435